Cardiolipin Biosynthesis CL(18:2(9Z,12Z)/16:0/22:5(4Z,7Z,10Z,13Z,16Z)/22:5(4Z,7Z,10Z,13Z,16Z)) (SMP0071177, PW072193)

Organism: Mus musculus
Category: Metabolite Pathway / Metabolic
Propagated by homology from SMP0029281

Summary:
Cardiolipin (CL) is an important component of the inner mitochondrial membrane where it constitutes about 20% of the total lipid composition. It is essential for the optimal function of numerous enzymes that are involved in mitochondrial energy metabolism (Wikipedia). Cardiolipin biosynthesis occurs mainly in the mitochondria, but there also exists an alternative synthesis route for CDP-diacylglycerol that takes place in the endoplasmic reticulum. This second route may supplement this pathway. All membrane-localized enzymes are coloured dark green in the image. First, dihydroxyacetone phosphate (or glycerone phosphate) from glycolysis is used by the cytosolic enzyme glycerol-3-phosphate dehydrogenase [NAD(+)] to synthesize sn-glycerol 3-phosphate. Second, the mitochondrial outer membrane enzyme glycerol-3-phosphate acyltransferase esterifies an acyl-group to the sn-1 position of sn-glycerol 3-phosphate to form 1-acyl-sn-glycerol 3-phosphate (lysophosphatidic acid or LPA). Third, the enzyme 1-acyl-sn-glycerol-3-phosphate acyltransferase converts LPA into phosphatidic acid (PA or 1,2-diacyl-sn-glycerol 3-phosphate) by esterifying an acyl-group to the sn-2 position of the glycerol backbone. PA is then transferred to the inner mitochondrial membrane to continue cardiolipin synthesis. Fourth, magnesium-dependent phosphatidate cytidylyltransferase catalyzes the conversion of PA into CDP-diacylglycerol. Fifth, CDP-diacylglycerol--glycerol-3-phosphate 3-phosphatidyltransferase synthesizes phosphatidylglycerophosphate (PGP). Sixth, phosphatidylglycerophosphatase and protein-tyrosine phosphatase dephosphorylates PGP to form phosphatidylglycerol (PG). Last, cardiolipin synthase catalyzes the synthesis of cardiolipin by transferring a phosphatidyl group from a second CDP-diacylglycerol to PG. It requires a divalent metal cation cofactor.

Reactions:
1. NADH + Dihydroxyacetone phosphate + Hydrogen Ion => NAD + Glycerol 3-phosphate; catalyst: Glycerol-3-phosphate dehydrogenase [NAD(+)], cytoplasmic (Gpd1)
2. Linoleoyl-CoA + Glycerol 3-phosphate => Coenzyme A + LPA(18:2(9Z,12Z)/0:0); catalyst: Glycerol-3-phosphate acyltransferase 1, mitochondrial (Gpam)
3. Palmityl-CoA + LPA(18:2(9Z,12Z)/0:0) => Coenzyme A + PA(18:2(9Z,12Z)/16:0); catalyst: 1-acyl-sn-glycerol-3-phosphate acyltransferase epsilon (Agpat5)
4. Transport: PA(18:2(9Z,12Z)/16:0) [Mitochondrial Outer Membrane] => PA(18:2(9Z,12Z)/16:0) [Mitochondrial Inner Membrane]
5. Cytidine triphosphate + PA(18:2(9Z,12Z)/16:0) => CDP-DG(18:2(9Z,12Z)/16:0) + Pyrophosphate; catalyst: Phosphatidate cytidylyltransferase 2 (Cds2); EC 2.7.7.41
6. CDP-DG(18:2(9Z,12Z)/16:0) + Glycerol 3-phosphate => Cytidine monophosphate + PGP(18:2(9Z,12Z)/16:0); catalyst: CDP-diacylglycerol--glycerol-3-phosphate 3-phosphatidyltransferase, mitochondrial (Pgs1); EC 2.7.8.5
7. Water + PGP(18:2(9Z,12Z)/16:0) => PG(18:2(9Z,12Z)/16:0) + Phosphate; catalyst: Phosphatidylglycerophosphatase and protein-tyrosine phosphatase 1 (Ptpmt1)
8. PG(18:2(9Z,12Z)/16:0) + CDP-DG(22:5(4Z,7Z,10Z,13Z,16Z)/22:5(4Z,7Z,10Z,13Z,16Z)) => Cytidine monophosphate + CL(18:2(9Z,12Z)/16:0/22:5(4Z,7Z,10Z,13Z,16Z)/22:5(4Z,7Z,10Z,13Z,16Z)); catalyst: Cardiolipin synthase (CMP-forming) (Crls1)

Linked pathways:
Glycolysis via Dihydroxyacetone phosphate

Proteins:
Glycerol-3-phosphate acyltransferase 1, mitochondrial (Gpam, Q61586); Phosphatidylglycerophosphatase and protein-tyrosine phosphatase 1 (Ptpmt1, Q66GT5); CDP-diacylglycerol--glycerol-3-phosphate 3-phosphatidyltransferase, mitochondrial (Pgs1, Q8BHF7); Phosphatidate cytidylyltransferase 2 (Cds2, Q99L43); 1-acyl-sn-glycerol-3-phosphate acyltransferase epsilon (Agpat5, Q9D1E8); Cardiolipin synthase (CMP-forming) (Crls1, Q80ZM8); Glycerol-3-phosphate dehydrogenase [NAD(+)], cytoplasmic (Gpd1, P13707)

Metabolites:
CDP-DG(18:2(9Z,12Z)/16:0); CDP-DG(22:5(4Z,7Z,10Z,13Z,16Z)/22:5(4Z,7Z,10Z,13Z,16Z)); CL(18:2(9Z,12Z)/16:0/22:5(4Z,7Z,10Z,13Z,16Z)/22:5(4Z,7Z,10Z,13Z,16Z)); Coenzyme A; Cytidine monophosphate; Cytidine triphosphate; Dihydroxyacetone phosphate; Glycerol 3-phosphate; Hydrogen Ion; LPA(18:2(9Z,12Z)/0:0); Linoleoyl-CoA; NAD; NADH; PA(18:2(9Z,12Z)/16:0); PG(18:2(9Z,12Z)/16:0); PGP(18:2(9Z,12Z)/16:0); Palmityl-CoA; Phosphate; Pyrophosphate; Water

References:
PMID 22409430